# 2-Oxocarboxylic acid metabolism - Amycolatopsis roodepoortensis
KEGG pathway aroo01210
Organism: Amycolatopsis roodepoortensis (Prokaryotes > Bacteria > Actinomycetota > Amycolatopsis)
Genes are placed on KEGG's reference pathway by orthology. The organism may not use every step.
Class: Pathway map

Valine/isoleucine biosynthesis, pyruvate => valine / 2-oxobutanoate => isoleucine (module M00019, complete in this genome)
1) Pyruvate => (S)-2-Acetolactate. (S)-2-Acetolactate + CO2 <=> 2 Pyruvate (R00226, EC 2.2.1.6). Catalysed by acetolactate synthase I/II/III large subunit: NQK81_09295, NQK81_21035, NQK81_32400, NQK81_32540, NQK81_34600; acetolactate synthase I/III small subunit: ilvN (NQK81_34605).
2) (S)-2-Acetolactate <=> 3-Hydroxy-3-methyl-2-oxobutanoic acid (R05071, EC 1.1.1.86). Catalysed by ketol-acid reductoisomerase: ilvC (NQK81_34610).
3) 3-Hydroxy-3-methyl-2-oxobutanoic acid => (R)-2,3-Dihydroxy-3-methylbutanoate. (R)-2,3-Dihydroxy-3-methylbutanoate + NADP+ <=> 3-Hydroxy-3-methyl-2-oxobutanoic acid + NADPH + H+ (R04440, EC 1.1.1.86). Catalysed by ketol-acid reductoisomerase: ilvC.
  Alternative to steps 2-3: (S)-2-Acetolactate => (R)-2,3-Dihydroxy-3-methylbutanoate. (R)-2,3-Dihydroxy-3-methylbutanoate + NADP+ <=> (S)-2-Acetolactate + NADPH + H+ (R04439, EC 1.1.1.86). Catalysed by ketol-acid reductoisomerase: ilvC.
4) (R)-2,3-Dihydroxy-3-methylbutanoate => 3-Methyl-2-oxobutanoic acid. (R)-2,3-Dihydroxy-3-methylbutanoate <=> 3-Methyl-2-oxobutanoic acid + H2O (R04441, EC 4.2.1.9). Catalysed by dihydroxy-acid dehydratase: ilvD (NQK81_04545), ilvD (NQK81_34590).
5) 3-Methyl-2-oxobutanoic acid <=> L-Valine. L-Valine + 2-Oxoglutarate <=> 3-Methyl-2-oxobutanoic acid + L-Glutamate (R01214, EC 2.6.1.42). Catalysed by branched-chain amino acid aminotransferase: NQK81_37975.
6) New starting compound: 2-Oxobutanoate => (S)-2-Aceto-2-hydroxybutanoate. Pyruvate + 2-Oxobutanoate <=> (S)-2-Aceto-2-hydroxybutanoate + CO2 (R08648, EC 2.2.1.6). Catalysed by acetolactate synthase I/II/III large subunit: NQK81_09295, NQK81_21035, NQK81_32400, NQK81_32540, NQK81_34600; acetolactate synthase I/III small subunit: ilvN.
7) (S)-2-Aceto-2-hydroxybutanoate <=> (R)-3-Hydroxy-3-methyl-2-oxopentanoate (R05069, EC 1.1.1.86). Catalysed by ketol-acid reductoisomerase: ilvC.
8) (R)-3-Hydroxy-3-methyl-2-oxopentanoate => (R)-2,3-Dihydroxy-3-methylpentanoate. (R)-2,3-Dihydroxy-3-methylpentanoate + NADP+ <=> (R)-3-Hydroxy-3-methyl-2-oxopentanoate + NADPH + H+ (R05068, EC 1.1.1.86). Catalysed by ketol-acid reductoisomerase: ilvC.
9) (R)-2,3-Dihydroxy-3-methylpentanoate => (S)-3-Methyl-2-oxopentanoic acid. (R)-2,3-Dihydroxy-3-methylpentanoate <=> (S)-3-Methyl-2-oxopentanoic acid + H2O (R05070, EC 4.2.1.9). Catalysed by dihydroxy-acid dehydratase: ilvD.
10) (S)-3-Methyl-2-oxopentanoic acid <=> L-Isoleucine. L-Isoleucine + 2-Oxoglutarate <=> (S)-3-Methyl-2-oxopentanoic acid + L-Glutamate (R02199, EC 2.6.1.42). Catalysed by branched-chain amino acid aminotransferase: NQK81_37975.

Citrate cycle, first carbon oxidation, oxaloacetate => 2-oxoglutarate (module M00010, complete in this genome)
1) Oxaloacetate + Acetyl-CoA => Citrate. Citrate + CoA <=> Acetyl-CoA + H2O + Oxaloacetate (R00351, EC 2.3.3.1). Catalysed by citrate synthase: NQK81_29385, NQK81_29565.
2) Citrate => Isocitrate. Citrate <=> cis-Aconitate + H2O (R01325, EC 4.2.1.3). Catalysed by aconitate hydratase: NQK81_03760. Then: Isocitrate <=> cis-Aconitate + H2O (R01900, EC 4.2.1.3). Catalysed by aconitate hydratase: NQK81_03760. Alternatively: Citrate <=> Isocitrate (R01324, EC 4.2.1.3). Catalysed by aconitate hydratase: NQK81_03760.
3) Isocitrate => 2-Oxoglutarate. Isocitrate + NADP+ <=> Oxalosuccinate + NADPH + H+ (R01899, EC 1.1.1.42). Catalysed by isocitrate dehydrogenase: NQK81_18695. Then: Oxalosuccinate <=> 2-Oxoglutarate + CO2 (R00268, EC 1.1.1.42). Catalysed by isocitrate dehydrogenase: NQK81_18695. Alternatively: Isocitrate + NADP+ <=> 2-Oxoglutarate + CO2 + NADPH + H+ (R00267, EC 1.1.1.42). Catalysed by isocitrate dehydrogenase: NQK81_18695.

Ornithine biosynthesis, glutamate => ornithine (module M00028, complete in this genome)
1) L-Glutamate => N-Acetyl-L-glutamate. Acetyl-CoA + L-Glutamate <=> CoA + N-Acetyl-L-glutamate (R00259, EC 2.3.1.1). Catalysed by amino-acid N-acetyltransferase: NQK81_11050; glutamate N-acetyltransferase / amino-acid N-acetyltransferase: argJ (NQK81_41560); N-acetylglutamate synthase: NQK81_17825.
2) N-Acetyl-L-glutamate => N-Acetyl-L-glutamate 5-phosphate. ATP + N-Acetyl-L-glutamate <=> ADP + N-Acetyl-L-glutamate 5-phosphate (R02649, EC 2.7.2.8). Catalysed by acetylglutamate kinase: argB (NQK81_41565).
3) N-Acetyl-L-glutamate 5-phosphate => N-Acetyl-L-glutamate 5-semialdehyde. N-Acetyl-L-glutamate 5-semialdehyde + Orthophosphate + NADP+ <=> N-Acetyl-L-glutamate 5-phosphate + NADPH + H+ (R03443, EC 1.2.1.38). Catalysed by N-acetyl-gamma-glutamyl-phosphate reductase: argC (NQK81_41555).
4) N-Acetyl-L-glutamate 5-semialdehyde => N-Acetylornithine. N-Acetylornithine + 2-Oxoglutarate <=> N-Acetyl-L-glutamate 5-semialdehyde + L-Glutamate (R02283, EC 2.6.1.11). Catalysed by acetylornithine/N-succinyldiaminopimelate aminotransferase: NQK81_41570.
5) N-Acetylornithine => L-Ornithine. N-Acetylornithine + L-Glutamate <=> L-Ornithine + N-Acetyl-L-glutamate (R02282, EC 2.3.1.35). Catalysed by glutamate N-acetyltransferase / amino-acid N-acetyltransferase: argJ.

Leucine biosynthesis, 2-oxoisovalerate => 2-oxoisocaproate (module M00432, complete in this genome)
1) 3-Methyl-2-oxobutanoic acid + Acetyl-CoA => alpha-Isopropylmalate. alpha-Isopropylmalate + CoA <=> Acetyl-CoA + 3-Methyl-2-oxobutanoic acid + H2O (R01213, EC 2.3.3.13). Catalysed by 2-isopropylmalate synthase: leuA (NQK81_23345), cimA (NQK81_34680).
2) alpha-Isopropylmalate => (2R,3S)-3-Isopropylmalate. alpha-Isopropylmalate <=> 2-Isopropylmaleate + H2O (R03968, EC 4.2.1.33). Catalysed by 3-isopropylmalate/(R)-2-methylmalate dehydratase large subunit: leuC (NQK81_35935); 3-isopropylmalate/(R)-2-methylmalate dehydratase small subunit: leuD (NQK81_35940). Then: (2R,3S)-3-Isopropylmalate <=> 2-Isopropylmaleate + H2O (R04001, EC 4.2.1.33). Catalysed by 3-isopropylmalate/(R)-2-methylmalate dehydratase large subunit: leuC; 3-isopropylmalate/(R)-2-methylmalate dehydratase small subunit: leuD.
3) (2R,3S)-3-Isopropylmalate => 4-Methyl-2-oxopentanoate. (2R,3S)-3-Isopropylmalate + NAD+ <=> (2S)-2-Isopropyl-3-oxosuccinate + NADH + H+ (R04426, EC 1.1.1.85). Catalysed by 3-isopropylmalate dehydrogenase: NQK81_34675. Then: 4-Methyl-2-oxopentanoate + CO2 <=> (2S)-2-Isopropyl-3-oxosuccinate (R01652). Non-enzymatic.

Ectoine biosynthesis, aspartate => ectoine (module M00033, complete in this genome)
1) L-Aspartate => 4-Phospho-L-aspartate. ATP + L-Aspartate <=> ADP + 4-Phospho-L-aspartate (R00480, EC 2.7.2.4). Catalysed by aspartate kinase: NQK81_23315.
2) 4-Phospho-L-aspartate => L-Aspartate 4-semialdehyde. L-Aspartate 4-semialdehyde + Orthophosphate + NADP+ <=> 4-Phospho-L-aspartate + NADPH + H+ (R02291, EC 1.2.1.11). Catalysed by aspartate-semialdehyde dehydrogenase: NQK81_23310.
3) L-Aspartate 4-semialdehyde => L-2,4-Diaminobutanoate. L-Glutamate + L-Aspartate 4-semialdehyde <=> 2-Oxoglutarate + L-2,4-Diaminobutanoate (R06977, EC 2.6.1.76). Catalysed by diaminobutyrate-2-oxoglutarate transaminase: ectB (NQK81_28680).
4) L-2,4-Diaminobutanoate => N(gamma)-Acetyldiaminobutyrate. L-2,4-Diaminobutanoate + Acetyl-CoA <=> N(gamma)-Acetyldiaminobutyrate + CoA (R06978, EC 2.3.1.178). Catalysed by L-2,4-diaminobutyric acid acetyltransferase: ectA (NQK81_28675).
5) N(gamma)-Acetyldiaminobutyrate => Ectoine. N(gamma)-Acetyldiaminobutyrate <=> H2O + Ectoine (R06979, EC 4.2.1.108). Catalysed by L-ectoine synthase: NQK81_28685.

Isoleucine biosynthesis, pyruvate => 2-oxobutanoate (module M00535, partly present)
1) Pyruvate => (R)-2-Methylmalate. Reaction R07399. No gene is listed for this step.
2) (R)-2-Methylmalate => 2-Methylmaleate. (R)-2-Methylmalate <=> 2-Methylmaleate + H2O (R03896, EC 4.2.1.35). Catalysed by 3-isopropylmalate/(R)-2-methylmalate dehydratase large subunit: leuC; 3-isopropylmalate/(R)-2-methylmalate dehydratase small subunit: leuD.
3) 2-Methylmaleate => D-erythro-3-Methylmalate. 2-Methylmaleate + H2O <=> D-erythro-3-Methylmalate (R03898, EC 4.2.1.35). Catalysed by 3-isopropylmalate/(R)-2-methylmalate dehydratase large subunit: leuC; 3-isopropylmalate/(R)-2-methylmalate dehydratase small subunit: leuD.
4) D-erythro-3-Methylmalate => 2-Oxobutanoate. 2-Oxobutanoate + CO2 + NADH + H+ <=> D-erythro-3-Methylmalate + NAD+ (R00994, EC 1.1.1.85). Catalysed by 3-isopropylmalate dehydrogenase: NQK81_34675.

Further reactions
  2-Oxoglutarate => Succinyl-CoA. 2 Reduced ferredoxin + Succinyl-CoA + CO2 + 2 H+ <=> 2 Oxidized ferredoxin + 2-Oxoglutarate + CoA (R01197, EC 1.2.7.11, 1.2.7.3). Catalysed by 2-oxoglutarate/2-oxoacid ferredoxin oxidoreductase subunit alpha: NQK81_20085; 2-oxoglutarate/2-oxoacid ferredoxin oxidoreductase subunit beta: NQK81_20090.
  2-Oxoglutarate => Succinyl-CoA. 2-Oxoglutarate + CoA + NAD+ <=> Succinyl-CoA + CO2 + NADH + H+ (R08549, EC 1.2.1.105). Catalysed by dihydrolipoyl dehydrogenase: lpdA (NQK81_14050), lpdA (NQK81_37940); multifunctional 2-oxoglutarate metabolism enzyme: NQK81_32195.
  2-Oxoadipate => Glutaryl-CoA. 2-Oxoadipate + CoA + NAD+ <=> Glutaryl-CoA + CO2 + NADH + H+ (R01933, EC 1.2.1.-). Catalysed by dihydrolipoyl dehydrogenase: lpdA.
  2-Oxoadipate <=> L-2-Aminoadipate. L-2-Aminoadipate + 2-Oxoglutarate <=> 2-Oxoadipate + L-Glutamate (R01939, EC 2.6.1.39). Catalysed by 2-aminoadipate transaminase: NQK81_04895, NQK81_25575.
  Pyruvate => Acetyl-CoA. Pyruvate + CoA + NAD+ <=> Acetyl-CoA + CO2 + NADH + H+ (R00209, EC 1.2.1.104). Catalysed by pyruvate dehydrogenase E1 component: aceE (NQK81_37730); dihydrolipoyl dehydrogenase: lpdA; pyruvate dehydrogenase E2 component (dihydrolipoyllysine-residue acetyltransferase): sucB (NQK81_37935).
  Pyruvate => Acetyl-CoA. 2 Reduced ferredoxin + Acetyl-CoA + CO2 + 2 H+ <=> 2 Oxidized ferredoxin + Pyruvate + CoA (R01196, EC 1.2.7.11). Catalysed by 2-oxoglutarate/2-oxoacid ferredoxin oxidoreductase subunit alpha: NQK81_20085; 2-oxoglutarate/2-oxoacid ferredoxin oxidoreductase subunit beta: NQK81_20090.
  3-Methyl-2-oxobutanoic acid => 2-Methylpropanoyl-CoA. 3-Methyl-2-oxobutanoic acid + CoA + NAD+ <=> 2-Methylpropanoyl-CoA + CO2 + NADH + H+ (R01210, EC 1.2.1.25). Catalysed by 2-oxoisovalerate dehydrogenase E1 component subunit alpha: pdhA (NQK81_24850), pdhA (NQK81_45190); 2-oxoisovalerate dehydrogenase E1 component subunit beta: NQK81_24855, NQK81_45185; dihydrolipoyl dehydrogenase: lpdA; 2-oxoisovalerate dehydrogenase E2 component (dihydrolipoyl transacylase): NQK81_24860, NQK81_45180.
  2-Oxobutanoate <=> (S)-2-Aminobutanoate. (S)-2-Aminobutanoate + 2-Oxoglutarate <=> 2-Oxobutanoate + L-Glutamate (R10991, EC 2.6.1.42). Catalysed by branched-chain amino acid aminotransferase: NQK81_37975.
  (S)-3-Methyl-2-oxopentanoic acid => (S)-2-Methylbutanoyl-CoA. (S)-3-Methyl-2-oxopentanoic acid + CoA + NAD+ <=> (S)-2-Methylbutanoyl-CoA + CO2 + NADH + H+ (R03171, EC 1.2.1.25). Catalysed by 2-oxoisovalerate dehydrogenase E1 component subunit alpha: pdhA; 2-oxoisovalerate dehydrogenase E1 component subunit beta: NQK81_24855, NQK81_45185; dihydrolipoyl dehydrogenase: lpdA; 2-oxoisovalerate dehydrogenase E2 component (dihydrolipoyl transacylase): NQK81_24860, NQK81_45180.
  alpha-Isopropylmalate => (2R,3S)-3-Isopropylmalate. (2R,3S)-3-Isopropylmalate <=> alpha-Isopropylmalate (R10170, EC 4.2.1.33). Catalysed by 3-isopropylmalate/(R)-2-methylmalate dehydratase large subunit: leuC; 3-isopropylmalate/(R)-2-methylmalate dehydratase small subunit: leuD.
  (2R,3S)-3-Isopropylmalate => 4-Methyl-2-oxopentanoate. (2R,3S)-3-Isopropylmalate + NAD+ <=> 4-Methyl-2-oxopentanoate + CO2 + NADH + H+ (R10052, EC 1.1.1.85). Catalysed by 3-isopropylmalate dehydrogenase: NQK81_34675.
  4-Methyl-2-oxopentanoate <=> L-Leucine. L-Leucine + 2-Oxoglutarate <=> 4-Methyl-2-oxopentanoate + L-Glutamate (R01090, EC 2.6.1.42). Catalysed by branched-chain amino acid aminotransferase: NQK81_37975.
  4-Methyl-2-oxopentanoate => 3-Methylbutanoyl-CoA. 4-Methyl-2-oxopentanoate + CoA + NAD+ <=> 3-Methylbutanoyl-CoA + CO2 + NADH + H+ (R01651, EC 1.2.1.25). Catalysed by 2-oxoisovalerate dehydrogenase E1 component subunit alpha: pdhA; 2-oxoisovalerate dehydrogenase E1 component subunit beta: NQK81_24855, NQK81_45185; dihydrolipoyl dehydrogenase: lpdA; 2-oxoisovalerate dehydrogenase E2 component (dihydrolipoyl transacylase): NQK81_24860, NQK81_45180.
  L-Alanine <=> Pyruvate. L-Alanine + Glyoxylate <=> Pyruvate + Glycine (R00369, EC 2.6.1.-). Catalysed by 2-aminoadipate transaminase: NQK81_04895, NQK81_25575.
  2-(2'-Methylthio)ethylmalic acid <=> 3-(2'-Methylthio)ethylmalic acid (R08620, EC 4.2.1.170). Catalysed by 3-isopropylmalate/(R)-2-methylmalate dehydratase large subunit: leuC.
  Links 2-Oxo-5-methylthiopentanoic acid and Homomethionine. 2-Oxo-5-methylthiopentanoic acid + L-Amino acid <=> Homomethionine + 2-Oxo acid (R08622, EC 2.6.1.-). Catalysed by branched-chain amino acid aminotransferase: NQK81_37975.
  2-(3'-Methylthio)propylmalic acid <=> 3-(3'-Methylthio)propylmalic acid (R08624, EC 4.2.1.170). Catalysed by 3-isopropylmalate/(R)-2-methylmalate dehydratase large subunit: leuC.
  Links 2-Oxo-6-methylthiohexanoic acid and Dihomomethionine. 2-Oxo-6-methylthiohexanoic acid + L-Amino acid <=> Dihomomethionine + 2-Oxo acid (R08626, EC 2.6.1.-). Catalysed by branched-chain amino acid aminotransferase: NQK81_37975.
  2-(4'-Methylthio)butylmalic acid <=> 3-(4'-Methylthio)butylmalic acid (R08628, EC 4.2.1.170). Catalysed by 3-isopropylmalate/(R)-2-methylmalate dehydratase large subunit: leuC.
  2-(5'-Methylthio)pentylmalic acid <=> 3-(5'-Methylthio)pentylmalic acid (R08634, EC 4.2.1.170). Catalysed by 3-isopropylmalate/(R)-2-methylmalate dehydratase large subunit: leuC.
  2-(6'-Methylthio)hexylmalic acid <=> 3-(6'-Methylthio)hexylmalic acid (R08641, EC 4.2.1.170). Catalysed by 3-isopropylmalate/(R)-2-methylmalate dehydratase large subunit: leuC.
  2-(7'-Methylthio)heptylmalic acid <=> 3-(7'-Methylthio)heptylmalic acid (R08645, EC 4.2.1.170). Catalysed by 3-isopropylmalate/(R)-2-methylmalate dehydratase large subunit: leuC.

Modules complete in this genome
  Valine/isoleucine biosynthesis, pyruvate => valine / 2-oxobutanoate => isoleucine (M00019)
  Ornithine biosynthesis, glutamate => ornithine (M00028)
  Ectoine biosynthesis, aspartate => ectoine (M00033)
  Citrate cycle, first carbon oxidation, oxaloacetate => 2-oxoglutarate (M00010)
  Citrate cycle, second carbon oxidation, 2-oxoglutarate => oxaloacetate (M00011)
  Leucine biosynthesis, 2-oxoisovalerate => 2-oxoisocaproate (M00432)
  Pyruvate oxidation, pyruvate => acetyl-CoA (M00307)
